Pathway: Nitrotoluene degradation - Halomonas sp. SF2003
KEGG pathway haf00633
Organism: Halomonas sp. SF2003 (Prokaryotes > Bacteria > other Gammaproteobacteria > Halomonas)
Genes are placed on KEGG's reference pathway by orthology. The organism may not use every step.
Class: Metabolism > Xenobiotics biodegradation and metabolism

Reactions:
- Trinitrotoluene => 4-Hydroxylamino-2,6-dinitrotoluene. Trinitrotoluene + 2 NADPH + 2 H+ <=> 4-Hydroxylamino-2,6-dinitrotoluene + 2 NADP+ + H2O (R08014, EC 1.-.-.-). Catalysed by nitroreductase / dihydropteridine reductase: C8233_02880; N-ethylmaleimide reductase: C8233_10215.
- Trinitrotoluene => 4-Hydroxylamino-2,6-dinitrotoluene. Trinitrotoluene + 2 NADH + 2 H+ <=> 4-Hydroxylamino-2,6-dinitrotoluene + 2 NAD+ + H2O (R08017, EC 1.-.-.-). Catalysed by nitroreductase / dihydropteridine reductase: C8233_02880; N-ethylmaleimide reductase: C8233_10215.
- Trinitrotoluene => 2-Hydroxylamino-4,6-dinitrotoluene. Trinitrotoluene + 2 NADH + 2 H+ <=> 2-Hydroxylamino-4,6-dinitrotoluene + 2 NAD+ + H2O (R08042, EC 1.-.-.-). Catalysed by nitroreductase / dihydropteridine reductase: C8233_02880; N-ethylmaleimide reductase: C8233_10215.
